Butanoate metabolism in Chlamydomonas reinhardtii
Subsystem of iCre1355_mixo (pramotec/GSMN_chlamy), a genome-scale metabolic model of Chlamydomonas reinhardtii. It holds 19 reactions and 12 genes.

reaction | equation | compartment | EC | gene rule | PMID
HBCHLR: (3R)-3-Hydroxybutanoyl-CoA hydro-lyase | (R)-3-Hydroxybutanoyl-CoA <-> Crotonoyl-CoA + H2O | cytosol | 4.2.1.55 | Cre02.g091850.t1.2 | -
BCOR: butanoyl-CoA:(acceptor) 2,3-oxidoreductase | Butanoyl-CoA + NAD+ <-> Crotonoyl-CoA + NADH + H+ | cytosol | - | Cre06.g296400.t1.2 | -
HBCHL: 3-Hydroxybutanoyl-CoA hydro-lyase | (S)-3-Hydroxybutanoyl-CoA <-> Crotonoyl-CoA + H2O | cytosol | - | Cre16.g695050.t1.2 or Cre02.g091850.t1.2 | -
HBNOm: 3-Hydroxybutanoate:NAD+ oxidoreductase, mitochondria | (R)-3-Hydroxybutanoate + NAD+ <-> Acetoacetate + NADH + H+ | mitochondria | - | Cre07.g352450.t1.2 | -
HBNOx: 3-Hydroxybutanoate:NAD+ oxidoreductase, glyoxysome | (R)-3-Hydroxybutanoate + NAD+ <-> Acetoacetate + NADH + H+ | glyoxysome | 1.1.1.30 | Cre07.g352450.t1.2 | -
APLh: 2-Acetolactate pyruvate-lyase (carboxylating), chloroplast | 2-(alpha-Hydroxyethyl)thiamine diphosphate + Pyruvate -> (S)-2-Acetolactate + Thiamine diphosphate | chloroplast | 2.2.1.6 | Cre01.g055453.t1.1 and Cre09.g386758.t1.1 | -
APLm: 2-Acetolactate pyruvate-lyase (carboxylating), mitochondria | 2-(alpha-Hydroxyethyl)thiamine diphosphate + Pyruvate -> (S)-2-Acetolactate + Thiamine diphosphate | mitochondria | 2.2.1.6 | Cre01.g055453.t1.1 and Cre09.g386758.t1.1 | -
BNOR: butanal:NAD+ oxidoreductase (CoA-acylating) | Butanal + CoA + NAD+ -> Butanoyl-CoA + NADH + H+ | cytosol | - | Cre17.g746997.t1.1 | -
BCACT: butanoyl-CoA:acetate CoA transferase | Butanoyl-CoA + Acetate <-> Butyrate (n-C4:0) + Acetyl-CoA | cytosol | - | - | -
BNORh: butanal:NAD+ oxidoreductase (CoA-acylating), chloroplast | Butanal + CoA + NAD+ -> Butanoyl-CoA + NADH + H+ | chloroplast | 1.2.1.10, 1.2.1.57, 1.2.1.87 | Cre17.g746997.t1.1 | -
BTS: butanol synthase | Butanal + NADH + H+ -> 1-Butanol + NAD+ | cytosol | 1.1.1, 1.1.1.- | Cre09.g398252.t1.1 | -
BTS_nadph: butanol synthase (NADPH) | Butanal + NADPH + H+ -> 1-Butanol + NADP+ | cytosol | 1.1.1, 1.1.1.-, 1.1.1.1 | Cre09.g398252.t1.1 | -
SSNOh: succinate-semialdehyde:NAD+ oxidoreductase, chloroplast | Succinic semialdehyde + NAD+ + H2O -> Succinate + NADH + 2 H+ | chloroplast | 1.2.1.16, 1.2.1.24 | Cre08.g381702.t1.1 | -
SSNOm: succinate-semialdehyde:NAD+ oxidoreductase, mitochondria | Succinic semialdehyde + NAD+ + H2O -> Succinate + NADH + 2 H+ | mitochondria | - | Cre08.g381702.t1.1 | -
HBCHLm: 3-Hydroxybutanoyl-CoA hydro-lyase, mitochondria | (S)-3-Hydroxybutanoyl-CoA <-> Crotonoyl-CoA + H2O | mitochondria | - | Cre10.g463150.t1.1 or Cre16.g695050.t1.2 or Cre03.g190850.t1.2 | -
HBCO_nadp: 3-Hydroxybutanoyl-CoA:NADP+ oxidoreductase | Acetoacetyl-CoA + NADPH + H+ <-> (S)-3-Hydroxybutanoyl-CoA + NADP+ | cytosol | 1.1.1.157, 1.1.1.35 | Cre12.g534350.t1.2 | -
HBCO: 3-Hydroxybutanoyl-CoA:NAD+ oxidoreductase | (S)-3-Hydroxybutanoyl-CoA + NAD+ -> Acetoacetyl-CoA + NADH + H+ | cytosol | - | Cre16.g695050.t1.2 | -
HBCO_nadp_m: 3-Hydroxybutanoyl-CoA:NADP+ oxidoreductase, mitochondria | Acetoacetyl-CoA + NADPH + H+ <-> (S)-3-Hydroxybutanoyl-CoA + NADP+ | mitochondria | 1.1.1.157, 1.1.1.35 | Cre12.g534350.t1.2 | -
HBCOm: 3-Hydroxybutanoyl-CoA:NAD+ oxidoreductase, mitochondria | (S)-3-Hydroxybutanoyl-CoA + NAD+ -> Acetoacetyl-CoA + NADH + H+ | mitochondria | - | Cre16.g695050.t1.2 or Cre03.g190850.t1.2 | -